Benzoate degradation in Psychrobacter sp.
Subsystem of Psychrobacter_sp__S18_bc14__testmultiplegenomes_RAST_fbamodel_SEED_model (TheMEMOLab/SalmonMicrobialGenomeAtlas_SMGA), a genome-scale metabolic model of Psychrobacter sp.. It holds 7 reactions and 14 genes.
The model file names no subsystems; reactions are grouped by the subsystem or pathway that their identifiers have in BiGG, VMH, KEGG or MetaCyc, so a group may be only a fragment of its pathway.

1. benzoate 1,2-dioxygenase (rxn03897_c0), EC 1.14.12.10
   NADH + O2 + H+ + Benzoate => NAD + cis-1,2-dihydroxybenzoate  (cytosol_0)
   Genes: Psychrobacter_sp._S18_bc14__testmultiplegenomes.RAST.CDS.304 or (Psychrobacter_sp._S18_bc14__testmultiplegenomes.RAST.CDS.305 or Psychrobacter_sp._S18_bc14__testmultiplegenomes.RAST.CDS.306) or Psychrobacter_sp._S18_bc14__testmultiplegenomes.RAST.CDS.303

2. 1R 6S 1 6 dihydroxycyclohexa 2 4 diene 1 carboxylate NAD plus oxidoreductase decarboxylating (rxn00584_c0), EC 1.3.1.25
   NAD + cis-1,2-dihydroxybenzoate => NADH + CO2 + Catechol  (cytosol_0)
   Genes: Psychrobacter_sp._S18_bc14__testmultiplegenomes.RAST.CDS.300

3. Catechol:oxygen 1,2-oxidoreductase(decyclizing) (rxn00588_c0), EC 1.13.11.1
   O2 + Catechol => 2 H+ + cis,cis-Muconate  (cytosol_0)
   Genes: Psychrobacter_sp._S18_bc14__testmultiplegenomes.RAST.CDS.307

4. 4-Carboxymuconolactone carboxy-lyase (rxn02483_c0), EC 4.1.1.44
   H+ + 4-Carboxymuconolactone => CO2 + 3-oxoadipate-enol-lactone  (cytosol_0)
   Genes: Psychrobacter_sp._S18_bc14__testmultiplegenomes.RAST.CDS.35

5. 4-Carboxymethylbut-3-en-4-olide enol-lactonohydrolase (rxn02144_c0), EC 3.1.1.24
   H2O + 3-oxoadipate-enol-lactone => H+ + 3-Oxoadipate  (cytosol_0)
   Genes: Psychrobacter_sp._S18_bc14__testmultiplegenomes.RAST.CDS.40 or Psychrobacter_sp._S18_bc14__testmultiplegenomes.RAST.CDS.293

6. Succinyl-CoA:3-oxoadipate CoA-transferase (rxn02143_c0), EC 2.8.3.6
   5 H+ + Succinyl-CoA + 3-Oxoadipate <=> Succinate + 3-Oxoadipyl-CoA  (cytosol_0)
   Genes: Psychrobacter_sp._S18_bc14__testmultiplegenomes.RAST.CDS.1104 or Psychrobacter_sp._S18_bc14__testmultiplegenomes.RAST.CDS.1105 or (Psychrobacter_sp._S18_bc14__testmultiplegenomes.RAST.CDS.296 or Psychrobacter_sp._S18_bc14__testmultiplegenomes.RAST.CDS.297) or Psychrobacter_sp._S18_bc14__testmultiplegenomes.RAST.CDS.295

7. rxn03898 (rxn03898_c0), EC 1.14.12.10
   NADPH + O2 + H+ + Benzoate => NADP + cis-1,2-dihydroxybenzoate  (cytosol_0)
   Genes: Psychrobacter_sp._S18_bc14__testmultiplegenomes.RAST.CDS.304 or (Psychrobacter_sp._S18_bc14__testmultiplegenomes.RAST.CDS.306 or Psychrobacter_sp._S18_bc14__testmultiplegenomes.RAST.CDS.305)